A KEGG organism pathway
Organism: Chlamydia pneumoniae J138 (Prokaryotes > Bacteria > Chlamydiota > Chlamydia)
Derived from the reference map by orthology, which does not show that the pathway is active here.

Genes:
nth: enodnuclease III [K10773; EC 3.2.2.-, 4.2.99.18]
ung: uracil DNA glycosylase [K03648; EC 3.2.2.27]
mutY: adenine glycosylase [K03575; EC 3.2.2.31]
CPj0505: 3-methyladenine DNA glycosylase [K03652; EC 3.2.2.21]
nfo: endonuclease IV [K01151; EC 3.1.21.2]
recJ: ssDNA exonuclease [K07462; EC 3.1.-.-]
dnlJ: DNA ligase [K01972; EC 6.5.1.2]

This pathway is Base excision repair - Chlamydia pneumoniae J138.
KEGG pathway cpj03410
Class: Genetic Information Processing > Replication and repair
